S15_minglc_871_04-11-2021 (andreas-wagner-uzh/community-assembly-2022): Galactose metabolism
Organism: an organism or community that the file does not name
3 reactions.
The model file names no subsystems; reactions are grouped by the subsystem or pathway that their identifiers have in BiGG, VMH, KEGG or MetaCyc, so a group may be only a fragment of its pathway.

1. Lactose galactohydrolase
   H2O + LACT → gal + ALPHA-D-GLUCOSE  (cytosol)

2. D-Galactose:NAD+ 1-oxidoreductase
   NAD + gal → NADH + H+ + D-Galactono-1,4-lactone  (cytosol)

3. ITP:D-Tagatose 6-phosphate 1-phosphotransferase
   ITP + tag6p-D ⇌ IDP + D-Tagatose 1,6-biphosphate  (cytosol)